Eubacterium siraeum DSM 15702 (cgj-tang/MAMBO_MCMC_run): Nucleotide interconversion
Organism: [Eubacterium] siraeum DSM 15702
11 reactions and 7 genes.
The model file names no subsystems; reactions are grouped by the subsystem or pathway that their identifiers have in BiGG, VMH, KEGG or MetaCyc, so a group may be only a fragment of its pathway.

1. adenylate kinase (dTTP) (ADK10)
   AMP + dTTP <=> ADP + dTDP  (cytosol)
   Genes: 428128.7.peg.773

2. adenylate kinase (dUTP) (ADK11)
   AMP + dUTP <=> ADP + dUDP  (cytosol)
   Genes: 428128.7.peg.773

3. ATP:dUMP phosphotransferase (URIDK3), EC 3.2.1.18
   ATP + dUMP <=> ADP + dUDP  (cytosol)
   Genes: 0000000.0.peg.1263

4. adenylate kinase (CTP) (ADK5)
   AMP + CTP <=> ADP + CDP  (cytosol)
   Genes: 428128.7.peg.773

5. adenylate kinase (dATP) (ADK7)
   AMP + dATP <=> ADP + dADP  (cytosol)
   Genes: 428128.7.peg.773

6. ATP:AMP phosphotransferase Purine metabolism EC:2.7.4.11 (r0345)
   ATP + dAMP(2-) <=> ADP + dADP  (cytosol)
   Genes: 0000000.0.peg.773

7. adenylate kinase (dCTP) (ADK8)
   AMP + dCTP <=> ADP + dCDP  (cytosol)
   Genes: 428128.7.peg.773

8. adenylate kinase (dGTP) (ADK9)
   AMP + dGTP <=> ADP + dGDP  (cytosol)
   Genes: 428128.7.peg.773

9. ITPcytidine 5-phosphotransferase (CYTDK3), EC 2.7.4.14
   Cytidine + ITP(3-) => CMP + H+ + IDP(3-)  (cytosol)
   Genes: 0000000.0.peg.1232 or 0000000.0.peg.1379 or 0000000.0.peg.1903

10. UTPcytidine 5-phosphotransferase (CYTDK4), EC 2.7.1.48
   Cytidine + UTP => CMP + H+ + UDP  (cytosol)
   Genes: 0000000.0.peg.1960

11. Uridine triphosphate:AMP phosphotransferase (UTPATPT), EC 2.7.4.10
   AMP + UTP <=> ADP + UDP  (cytosol)
   Genes: 428128.7.peg.773